A KEGG organism pathway
Organism: Sphingobium wenxiniae (Prokaryotes > Bacteria > Alphaproteobacteria > Sphingobium) (part 3 of 8)
Derived from the reference map by orthology, which does not show that the pathway is active here.

[Reaction sequence 24]
Step 2: Urocanate <=> 4-Imidazolone-5-propanoate. 4-Imidazolone-5-propanoate <=> Urocanate + H2O (R02914, EC 4.2.1.49). Catalysed by urocanate hydratase: ATN00_05635.
Step 3: 4-Imidazolone-5-propanoate <=> N-Formimino-L-glutamate. 4-Imidazolone-5-propanoate + H2O <=> N-Formimino-L-glutamate (R02288, EC 3.5.2.7). Catalysed by imidazolonepropionase: ATN00_05650.
Step 4: N-Formimino-L-glutamate <=> N-Formyl-L-glutamate. N-Formimino-L-glutamate + H2O <=> N-Formyl-L-glutamate + Ammonia (R02286, EC 3.5.3.13). Catalysed by formimidoylglutamate deiminase: ATN00_05655.
Step 5: N-Formyl-L-glutamate <=> L-Glutamate. N-Formyl-L-glutamate + H2O <=> Formate + L-Glutamate (R00525, EC 3.5.1.68). Catalysed by N-formylglutamate deformylase: ATN00_05640.

[Reaction sequence 25]
Step 1: L-Aspartate <=> Iminoaspartate. L-Aspartate + Oxygen <=> Iminoaspartate + Hydrogen peroxide (R00481, EC 1.4.3.16). Catalysed by L-aspartate oxidase: ATN00_19730.
Step 2: Iminoaspartate <=> Quinolinate. Quinolinate + 2 H2O + Orthophosphate <=> Iminoaspartate + Glycerone phosphate (R04292, EC 2.5.1.72). Catalysed by quinolinate synthase: ATN00_19150.
Step 3: Quinolinate <=> Nicotinate D-ribonucleotide. Nicotinate D-ribonucleotide + Diphosphate + CO2 <=> Quinolinate + 5-Phospho-alpha-D-ribose 1-diphosphate (R03348, EC 2.4.2.19). Catalysed by nicotinate-nucleotide pyrophosphorylase (carboxylating): ATN00_19135.
Step 4: Nicotinate D-ribonucleotide <=> Deamino-NAD+. ATP + Nicotinate D-ribonucleotide <=> Diphosphate + Deamino-NAD+ (R03005, EC 2.7.7.18). Catalysed by nicotinate-nucleotide adenylyltransferase: ATN00_19620.
Step 5: Deamino-NAD+ <=> NAD+. ATP + Deamino-NAD+ + Ammonia <=> AMP + Diphosphate + NAD+ (R00189, EC 6.3.1.5). Catalysed by NAD+ synthase: ATN00_02835.

[Reaction sequence 26]
Step 1: D-Fructose 6-phosphate + D-Glyceraldehyde 3-phosphate <=> D-Erythrose 4-phosphate + D-Xylulose 5-phosphate (R01067, EC 2.2.1.1). Catalysed by transketolase: ATN00_16855.
Step 2: D-Erythrose 4-phosphate + D-Fructose 6-phosphate <=> Sedoheptulose 7-phosphate + D-Glyceraldehyde 3-phosphate. Sedoheptulose 7-phosphate + D-Glyceraldehyde 3-phosphate <=> D-Erythrose 4-phosphate + D-Fructose 6-phosphate (R08575, EC 2.2.1.2). Catalysed by transaldolase: ATN00_08290.
Step 3: Sedoheptulose 7-phosphate + D-Glyceraldehyde 3-phosphate <=> D-Ribose 5-phosphate + D-Xylulose 5-phosphate (R01641, EC 2.2.1.1). Catalysed by transketolase: ATN00_16855.
Step 4: D-Xylulose 5-phosphate <=> D-Ribulose 5-phosphate. D-Ribulose 5-phosphate <=> D-Xylulose 5-phosphate (R01529, EC 5.1.3.1). Catalysed by ribulose-phosphate 3-epimerase: ATN00_02740.
Step 5: D-Ribulose 5-phosphate <=> D-Ribose 5-phosphate. D-Ribose 5-phosphate <=> D-Ribulose 5-phosphate (R01056, EC 5.3.1.6). Catalysed by ribose 5-phosphate isomerase B: ATN00_13315.

[Reaction sequence 27]
Step 1: Pantothenate <=> D-4'-Phosphopantothenate. ATP + Pantothenate <=> ADP + D-4'-Phosphopantothenate (R03018, EC 2.7.1.33). Catalysed by type III pantothenate kinase: ATN00_16730.
Step 2: D-4'-Phosphopantothenate <=> (R)-4'-Phosphopantothenoyl-L-cysteine. CTP + D-4'-Phosphopantothenate + L-Cysteine <=> CMP + Diphosphate + (R)-4'-Phosphopantothenoyl-L-cysteine (R04231, EC 6.3.2.5). Catalysed by phosphopantothenoylcysteine decarboxylase / phosphopantothenate---cysteine ligase: ATN00_00035.
Step 3: (R)-4'-Phosphopantothenoyl-L-cysteine <=> Pantetheine 4'-phosphate. (R)-4'-Phosphopantothenoyl-L-cysteine <=> Pantetheine 4'-phosphate + CO2 (R03269, EC 4.1.1.36). Catalysed by phosphopantothenoylcysteine decarboxylase / phosphopantothenate---cysteine ligase: ATN00_00035.
Step 4: Pantetheine 4'-phosphate <=> Dephospho-CoA. ATP + Pantetheine 4'-phosphate <=> Diphosphate + Dephospho-CoA (R03035, EC 2.7.7.3). Catalysed by pantetheine-phosphate adenylyltransferase: ATN00_08715.
Step 5: Dephospho-CoA <=> CoA. ATP + Dephospho-CoA <=> ADP + CoA (R00130, EC 2.7.1.24). Catalysed by dephospho-CoA kinase: ATN00_03645.

[Reaction sequence 28]
Step 1: Pimeloyl-[acyl-carrier protein] <=> 8-Amino-7-oxononanoate. Pimeloyl-[acyl-carrier protein] + L-Alanine <=> 8-Amino-7-oxononanoate + Acyl-carrier protein + CO2 (R10124, EC 2.3.1.47). Catalysed by 8-amino-7-oxononanoate synthase: ATN00_02580.
Step 2: New starting compound: Pimeloyl-CoA <=> 8-Amino-7-oxononanoate. Pimeloyl-CoA + L-Alanine <=> 8-Amino-7-oxononanoate + CoA + CO2 (R03210, EC 2.3.1.47). Catalysed by 8-amino-7-oxononanoate synthase: ATN00_02580.
Step 3: 8-Amino-7-oxononanoate <=> 7,8-Diaminononanoate. S-Adenosyl-L-methionine + 8-Amino-7-oxononanoate <=> S-Adenosyl-4-methylthio-2-oxobutanoate + 7,8-Diaminononanoate (R03231, EC 2.6.1.62). Catalysed by adenosylmethionine---8-amino-7-oxononanoate aminotransferase: ATN00_02555.
Step 4: 7,8-Diaminononanoate <=> Dethiobiotin. ATP + 7,8-Diaminononanoate + CO2 <=> ADP + Orthophosphate + Dethiobiotin (R03182, EC 6.3.3.3). Catalysed by dethiobiotin synthetase: ATN00_02575.
Step 5: Dethiobiotin <=> Biotin. Dethiobiotin + Sulfur donor + 2 S-Adenosyl-L-methionine + 2 e- + 2 H+ <=> Biotin + 2 L-Methionine + 2 5'-Deoxyadenosine (R01078, EC 2.8.1.6). Catalysed by biotin synthase: ATN00_13170.

[Reaction sequence 29]
Step 1: GTP <=> (8S)-3',8-Cyclo-7,8-dihydroguanosine 5'-triphosphate. GTP + S-Adenosyl-L-methionine + Reduced acceptor <=> (8S)-3',8-Cyclo-7,8-dihydroguanosine 5'-triphosphate + 5'-Deoxyadenosine + L-Methionine + Acceptor (R09394, EC 4.1.99.22). Catalysed by GTP 3',8-cyclase: ATN00_16535.
Step 2: (8S)-3',8-Cyclo-7,8-dihydroguanosine 5'-triphosphate <=> Precursor Z. (8S)-3',8-Cyclo-7,8-dihydroguanosine 5'-triphosphate + H2O <=> Precursor Z + Diphosphate (R11372, EC 4.6.1.17). Catalysed by cyclic pyranopterin monophosphate synthase: moaC (ATN00_16650).
Step 3: Precursor Z <=> Molybdopterin. Precursor Z + 2 Thiocarboxy-[sulfur-carrier protein] <=> Molybdopterin + 2 Sulfur-carrier protein (R09395, EC 2.8.1.12). Catalysed by molybdopterin synthase catalytic subunit: ATN00_10990.
Step 4: Molybdopterin <=> Adenylated molybdopterin. ATP + Molybdopterin <=> Diphosphate + Adenylated molybdopterin (R09726, EC 2.7.7.75). Catalysed by molybdopterin adenylyltransferase: ATN00_12995.
Step 5: Adenylated molybdopterin <=> Molybdoenzyme molybdenum cofactor. Adenylated molybdopterin + Molybdate <=> Molybdoenzyme molybdenum cofactor + AMP + H2O (R09735, EC 2.10.1.1). Catalysed by molybdopterin molybdotransferase: ATN00_16655.

[Reaction sequence 30]
Step 1: IMP <=> N6-(1,2-Dicarboxyethyl)-AMP. GTP + IMP + L-Aspartate <=> GDP + Orthophosphate + N6-(1,2-Dicarboxyethyl)-AMP (R01135, EC 6.3.4.4). Catalysed by adenylosuccinate synthase: ATN00_04960.
Step 2: N6-(1,2-Dicarboxyethyl)-AMP <=> AMP. N6-(1,2-Dicarboxyethyl)-AMP <=> Fumarate + AMP (R01083, EC 4.3.2.2). Catalysed by adenylosuccinate lyase: ATN00_16940.
Step 3: AMP <=> ADP. ATP + AMP <=> 2 ADP (R00127, EC 2.7.4.3). Catalysed by adenylate kinase: ATN00_01380.
Step 4: ADP <=> ATP. ATP + NDP <=> ADP + Nucleoside triphosphate (R00331, EC 2.7.4.6). Catalysed by nucleoside-diphosphate kinase: ndk.

[Reaction sequence 31]
Step 1: beta-D-Glucose 6-phosphate <=> D-Glucono-1,5-lactone 6-phosphate. beta-D-Glucose 6-phosphate + NADP+ <=> D-Glucono-1,5-lactone 6-phosphate + NADPH + H+ (R02736, EC 1.1.1.363, 1.1.1.49). Catalysed by glucose-6-phosphate 1-dehydrogenase: ATN00_11665.
Step 2: D-Glucono-1,5-lactone 6-phosphate <=> 6-Phospho-D-gluconate. D-Glucono-1,5-lactone 6-phosphate + H2O <=> 6-Phospho-D-gluconate (R02035, EC 3.1.1.31). Catalysed by 6-phosphogluconolactonase: ATN00_11690.
Step 3: 6-Phospho-D-gluconate <=> 2-Dehydro-3-deoxy-6-phospho-D-gluconate. 6-Phospho-D-gluconate <=> 2-Dehydro-3-deoxy-6-phospho-D-gluconate + H2O (R02036, EC 4.2.1.12). Catalysed by phosphogluconate dehydratase: ATN00_11670.
Step 4: 2-Dehydro-3-deoxy-6-phospho-D-gluconate <=> D-Glyceraldehyde 3-phosphate + Pyruvate (R05605, EC 4.1.2.14). Catalysed by 2-dehydro-3-deoxyphosphogluconate aldolase / (4S)-4-hydroxy-2-oxoglutarate aldolase: ATN00_11680.

[Reaction sequence 32]
Step 1: Glycine + Lipoylprotein <=> [Protein]-S8-aminomethyldihydrolipoyllysine + CO2 (R03425, EC 1.4.4.2). Catalysed by glycine cleavage system P protein (glycine dehydrogenase) subunit 1: ATN00_09510; glycine cleavage system P protein (glycine dehydrogenase) subunit 2: ATN00_09515.
Step 2: [Protein]-S8-aminomethyldihydrolipoyllysine + Tetrahydrofolate <=> Dihydrolipoylprotein + 5,10-Methylenetetrahydrofolate + Ammonia (R04125, EC 2.1.2.10). Catalysed by glycine cleavage system T protein (aminomethyltransferase): ATN00_09500.
Step 3: Dihydrolipoylprotein <=> Lipoylprotein. Dihydrolipoylprotein + NAD+ <=> Lipoylprotein + NADH + H+ (R03815, EC 1.8.1.4). Catalysed by dihydrolipoyl dehydrogenase: ATN00_14280, ATN00_19005.
Step 4: From the substrate of step 2: Glycine + Tetrahydrofolate <=> Ammonia + 5,10-Methylenetetrahydrofolate. Glycine + Tetrahydrofolate + NAD+ <=> 5,10-Methylenetetrahydrofolate + Ammonia + CO2 + NADH + H+ (R01221, EC 1.4.1.27). Catalysed by glycine cleavage system P protein (glycine dehydrogenase) subunit 1: ATN00_09510; glycine cleavage system P protein (glycine dehydrogenase) subunit 2: ATN00_09515; dihydrolipoyl dehydrogenase: ATN00_14280, ATN00_19005; glycine cleavage system T protein (aminomethyltransferase): ATN00_09500; glycine cleavage system H protein: ATN00_09505.

[Reaction sequence 33]
Step 1: 3-Methyl-2-oxobutanoic acid + Acetyl-CoA <=> alpha-Isopropylmalate. alpha-Isopropylmalate + CoA <=> Acetyl-CoA + 3-Methyl-2-oxobutanoic acid + H2O (R01213, EC 2.3.3.13). Catalysed by 2-isopropylmalate synthase: ATN00_16120.
Step 2: alpha-Isopropylmalate => (2R,3S)-3-Isopropylmalate. alpha-Isopropylmalate <=> 2-Isopropylmaleate + H2O (R03968, EC 4.2.1.33). Catalysed by 3-isopropylmalate/(R)-2-methylmalate dehydratase large subunit: ATN00_18375; 3-isopropylmalate/(R)-2-methylmalate dehydratase small subunit: ATN00_18370. Then: (2R,3S)-3-Isopropylmalate <=> 2-Isopropylmaleate + H2O (R04001, EC 4.2.1.33). Catalysed by 3-isopropylmalate/(R)-2-methylmalate dehydratase large subunit: ATN00_18375; 3-isopropylmalate/(R)-2-methylmalate dehydratase small subunit: ATN00_18370.
Step 3: (2R,3S)-3-Isopropylmalate <=> 4-Methyl-2-oxopentanoate. (2R,3S)-3-Isopropylmalate + NAD+ <=> (2S)-2-Isopropyl-3-oxosuccinate + NADH + H+ (R04426, EC 1.1.1.85). Catalysed by 3-isopropylmalate dehydrogenase: ATN00_14485. Then: 4-Methyl-2-oxopentanoate + CO2 <=> (2S)-2-Isopropyl-3-oxosuccinate (R01652). Non-enzymatic.

[Reaction sequence 34 (genes listed for only part of it)]
Step 1: Acetyl-CoA <=> Malonyl-CoA. ATP + Acetyl-CoA + HCO3- <=> ADP + Orthophosphate + Malonyl-CoA (R00742, EC 6.4.1.2). Catalysed by acetyl-CoA carboxylase, biotin carboxylase subunit: ATN00_19600; acetyl-CoA carboxylase carboxyl transferase subunit alpha: ATN00_08645; acetyl-CoA carboxylase carboxyl transferase subunit beta: ATN00_14085; acetyl-CoA carboxylase biotin carboxyl carrier protein: ATN00_19595; acetyl-CoA/propionyl-CoA/long-chain acyl-CoA carboxylase, biotin carboxylase, biotin carboxyl carrier protein: ATN00_15560.
Step 2: Malonyl-CoA <=> Malonyl-[acyl-carrier protein]. Malonyl-CoA + Acyl-carrier protein <=> CoA + Malonyl-[acyl-carrier protein] (R01626, EC 2.3.1.39). Catalysed by [acyl-carrier-protein] S-malonyltransferase: ATN00_11830.
Step 3: From the substrate of step 1: Acetyl-CoA <=> Acetyl-[acyl-carrier protein]. Reaction R01624. No gene is listed for this step.
Step 4: Acetyl-[acyl-carrier protein] + Malonyl-[acyl-carrier protein] <=> Acetoacetyl-[acp]. Reaction R04355 (ATN00_11850), as in step 1 of reaction sequence 1.
* Alternative to steps 3-4: Acetyl-CoA + Malonyl-[acyl-carrier protein] <=> Acetoacetyl-[acp]. Acetyl-CoA + Malonyl-[acyl-carrier protein] <=> Acetoacetyl-[acp] + CoA + CO2 (R10707, EC 2.3.1.180). Catalysed by 3-oxoacyl-[acyl-carrier-protein] synthase III: ATN00_00425.

[Reaction sequence 35]
Step 1: Octanoyl-[acp] <=> [Lipoyl-carrier protein E2]-N6-octanoyl-L-lysine. Octanoyl-[acp] + Lipoyl-carrier protein E2 <=> [Lipoyl-carrier protein E2]-N6-octanoyl-L-lysine + Acyl-carrier protein (R12427, EC 2.3.1.181). Catalysed by lipoyl(octanoyl) transferase: ATN00_06790.
Step 2: [Lipoyl-carrier protein E2]-N6-octanoyl-L-lysine <=> Enzyme N6-(dihydrolipoyl)lysine. [Lipoyl-carrier protein E2]-N6-octanoyl-L-lysine + [Fe-S] cluster scaffold protein carrying a [4Fe-4S]2+ cluster + 2 S-Adenosyl-L-methionine + 2 Reduced [2Fe-2S] ferredoxin + 8 H+ <=> Enzyme N6-(dihydrolipoyl)lysine + [Fe-S] cluster scaffold protein + 2 Hydrogen sulfide + 4 Fe2+ + 2 L-Methionine + 2 5'-Deoxyadenosine + 2 Oxidized [2Fe-2S] ferredoxin (R12423, EC 2.8.1.8). Catalysed by lipoyl synthase: ATN00_13985.
Step 3: From the substrate of step 1: Octanoyl-[acp] <=> [Glycine cleavage system H]-N6-octanoyl-L-lysine. Octanoyl-[acp] + Glycine cleavage system H <=> [Glycine cleavage system H]-N6-octanoyl-L-lysine + Acyl-carrier protein (R12428, EC 2.3.1.181). Catalysed by lipoyl(octanoyl) transferase: ATN00_06790.
Step 4: [Glycine cleavage system H]-N6-octanoyl-L-lysine <=> Dihydrolipoylprotein. [Glycine cleavage system H]-N6-octanoyl-L-lysine + [Fe-S] cluster scaffold protein carrying a [4Fe-4S]2+ cluster + 2 S-Adenosyl-L-methionine + 2 Reduced [2Fe-2S] ferredoxin + 8 H+ <=> Dihydrolipoylprotein + [Fe-S] cluster scaffold protein + 2 Hydrogen sulfide + 4 Fe2+ + 2 L-Methionine + 2 5'-Deoxyadenosine + 2 Oxidized [2Fe-2S] ferredoxin (R12424, EC 2.8.1.8). Catalysed by lipoyl synthase: ATN00_13985.

[Reaction sequence 36]
Step 1: 3-Phospho-D-glycerate <=> 3-Phosphonooxypyruvate. 3-Phospho-D-glycerate + NAD+ <=> 3-Phosphonooxypyruvate + NADH + H+ (R01513, EC 1.1.1.95). Catalysed by D-3-phosphoglycerate dehydrogenase / 2-oxoglutarate reductase: ATN00_04975.
Step 2: 3-Phosphonooxypyruvate <=> O-Phospho-L-serine. O-Phospho-L-serine + 2-Oxoglutarate <=> 3-Phosphonooxypyruvate + L-Glutamate (R04173, EC 2.6.1.52). Catalysed by phosphoserine aminotransferase: ATN00_04980.
Step 3: O-Phospho-L-serine <=> L-Serine. O-Phospho-L-serine + H2O <=> L-Serine + Orthophosphate (R00582, EC 3.1.3.3). Catalysed by phosphoserine phosphatase: ATN00_16075.

[Reaction sequence 37]
Step 1: L-Glutamate <=> L-Glutamyl 5-phosphate. ATP + L-Glutamate <=> ADP + L-Glutamyl 5-phosphate (R00239, EC 2.7.2.11). Catalysed by glutamate 5-kinase: ATN00_09625.
Step 2: L-Glutamyl 5-phosphate <=> L-Glutamate 5-semialdehyde. L-Glutamate 5-semialdehyde + Orthophosphate + NADP+ <=> L-Glutamyl 5-phosphate + NADPH + H+ (R03313, EC 1.2.1.41). Catalysed by glutamate-5-semialdehyde dehydrogenase: proA (ATN00_04190).
Step 3: L-Glutamate 5-semialdehyde <=> (S)-1-Pyrroline-5-carboxylate. L-Glutamate 5-semialdehyde <=> (S)-1-Pyrroline-5-carboxylate + H2O (R03314). Non-enzymatic.
Step 4: (S)-1-Pyrroline-5-carboxylate <=> L-Proline. L-Proline + NADP+ <=> (S)-1-Pyrroline-5-carboxylate + NADPH + H+ (R01251, EC 1.5.1.2). Catalysed by pyrroline-5-carboxylate reductase: ATN00_18515.

[Reaction sequence 38]
Step 1: Propanoyl-CoA <=> (S)-Methylmalonyl-CoA. ATP + Propanoyl-CoA + HCO3- <=> ADP + Orthophosphate + (S)-Methylmalonyl-CoA (R01859, EC 6.4.1.3). Catalysed by propionyl-CoA carboxylase alpha subunit: ATN00_13175; propionyl-CoA carboxylase beta subunit: ATN00_13150; acetyl-CoA/propionyl-CoA/long-chain acyl-CoA carboxylase, biotin carboxylase, biotin carboxyl carrier protein: ATN00_15560.
Step 2: (S)-Methylmalonyl-CoA <=> (R)-Methylmalonyl-CoA. (R)-Methylmalonyl-CoA <=> (S)-Methylmalonyl-CoA (R02765, EC 5.1.99.1). Catalysed by methylmalonyl-CoA/ethylmalonyl-CoA epimerase: ATN00_13160.
Step 3: (R)-Methylmalonyl-CoA <=> Succinyl-CoA (R00833, EC 5.4.99.2). Catalysed by methylmalonyl-CoA mutase: ATN00_13165.

[Reaction sequence 39]
Step 1: alpha-D-Glucose <=> alpha-D-Glucose 6-phosphate. Reaction R01786 (ATN00_11675), as in step 1 of reaction sequence 8.
Step 2: alpha-D-Glucose 6-phosphate <=> D-Glucose 1-phosphate. D-Glucose 1-phosphate <=> alpha-D-Glucose 6-phosphate (R00959, EC 5.4.2.2). Catalysed by phosphoglucomutase: ATN00_13575.
Step 3: D-Glucose 1-phosphate <=> UDP-glucose. UTP + D-Glucose 1-phosphate <=> Diphosphate + UDP-glucose (R00289, EC 2.7.7.9). Catalysed by UTP--glucose-1-phosphate uridylyltransferase: ATN00_02715.

[Reaction sequence 40]
Step 1: Nitrate <=> Nitrite. Nitrite + Acceptor + H2O <=> Nitrate + Reduced acceptor (R00798, EC 1.7.99.-). Catalysed by assimilatory nitrate reductase catalytic subunit: ATN00_05595.
Step 2: Nitrite <=> Ammonia. Ammonia + 3 NAD+ + 2 H2O <=> Nitrite + 3 NADH + 3 H+ (R00787, EC 1.7.1.4). Catalysed by nitrite reductase [NAD(P)H] small subunit: ATN00_05600; nitrite reductase [NAD(P)H] large subunit: ATN00_05605. Alternatively: Ammonia + 3 NADP+ + 2 H2O <=> Nitrite + 3 NADPH + 3 H+ (R00789, EC 1.7.1.4). Catalysed by nitrite reductase [NAD(P)H] small subunit: ATN00_05600; nitrite reductase [NAD(P)H] large subunit: ATN00_05605.

[Reaction sequence 41]
Step 1: Phosphatidylethanolamine <=> Phosphatidyl-N-methylethanolamine. S-Adenosyl-L-methionine + Phosphatidylethanolamine <=> S-Adenosyl-L-homocysteine + Phosphatidyl-N-methylethanolamine (R02056, EC 2.1.1.17). Catalysed by phosphatidylethanolamine/phosphatidyl-N-methylethanolamine N-methyltransferase: ATN00_11740.
Step 2: Phosphatidyl-N-methylethanolamine <=> Phosphatidyl-N-dimethylethanolamine. S-Adenosyl-L-methionine + Phosphatidyl-N-methylethanolamine <=> S-Adenosyl-L-homocysteine + Phosphatidyl-N-dimethylethanolamine (R03424, EC 2.1.1.71). Catalysed by phosphatidylethanolamine/phosphatidyl-N-methylethanolamine N-methyltransferase: ATN00_11740.
Step 3: Phosphatidyl-N-dimethylethanolamine <=> Phosphatidylcholine. S-Adenosyl-L-methionine + Phosphatidyl-N-dimethylethanolamine <=> S-Adenosyl-L-homocysteine + Phosphatidylcholine (R01320, EC 2.1.1.71). Catalysed by phosphatidylethanolamine/phosphatidyl-N-methylethanolamine N-methyltransferase: ATN00_11740.

[Reaction sequence 42]
Step 1: Phosphatidate <=> CDP-diacylglycerol. CTP + Phosphatidate <=> Diphosphate + CDP-diacylglycerol (R01799, EC 2.7.7.41). Catalysed by phosphatidate cytidylyltransferase: ATN00_08580.
Step 2: CDP-diacylglycerol <=> Phosphatidylserine. CDP-diacylglycerol + L-Serine <=> CMP + Phosphatidylserine (R01800, EC 2.7.8.8). Catalysed by CDP-diacylglycerol---serine O-phosphatidyltransferase: ATN00_08545.
Step 3: Phosphatidylserine <=> Phosphatidylethanolamine. Phosphatidylserine <=> Phosphatidylethanolamine + CO2 (R02055, EC 4.1.1.65). Catalysed by phosphatidylserine decarboxylase: ATN00_08540.

[Reaction sequence 43]
Step 1: Carbamoyl phosphate + L-Ornithine <=> L-Citrulline. Carbamoyl phosphate + L-Ornithine <=> Orthophosphate + L-Citrulline (R01398, EC 2.1.3.3). Catalysed by ornithine carbamoyltransferase: ATN00_06755.
Step 2: L-Citrulline + L-Aspartate <=> N-(L-Arginino)succinate. ATP + L-Citrulline + L-Aspartate <=> AMP + Diphosphate + N-(L-Arginino)succinate (R01954, EC 6.3.4.5). Catalysed by argininosuccinate synthase: ATN00_06515.
Step 3: N-(L-Arginino)succinate <=> L-Arginine + Fumarate. N-(L-Arginino)succinate <=> Fumarate + L-Arginine (R01086, EC 4.3.2.1). Catalysed by argininosuccinate lyase: ATN00_08015.

[Reaction sequence 44]
Step 1: D-Fructose 6-phosphate <=> D-Mannose 6-phosphate. D-Mannose 6-phosphate <=> D-Fructose 6-phosphate (R00772, EC 5.3.1.8). Catalysed by mannose-6-phosphate isomerase: ATN00_19540.
Step 2: D-Mannose 6-phosphate <=> D-Mannose 1-phosphate (R01818, EC 5.4.2.8). Catalysed by phosphomannomutase: ATN00_03600.
Step 3: D-Mannose 1-phosphate <=> GDP-mannose. GTP + D-Mannose 1-phosphate <=> Diphosphate + GDP-mannose (R00885, EC 2.7.7.13). Catalysed by mannose-1-phosphate guanylyltransferase: ATN00_19545.

[Reaction sequence 45]
Step 1: L-Serine <=> O-Acetyl-L-serine. L-Serine + Acetyl-CoA <=> O-Acetyl-L-serine + CoA (R00586, EC 2.3.1.30). Catalysed by serine O-acetyltransferase: ATN00_10570, ATN00_11005.
Step 2: O-Acetyl-L-serine + Hydrogen sulfide <=> L-Cysteine. O-Acetyl-L-serine + Hydrogen sulfide <=> L-Cysteine + Acetate (R00897, EC 2.5.1.47). Catalysed by cysteine synthase: ATN00_09390, ATN00_18135.

[Reaction sequence 46]
Step 1: L-Glutamate <=> gamma-L-Glutamyl-L-cysteine. ATP + L-Glutamate + L-Cysteine <=> ADP + Orthophosphate + gamma-L-Glutamyl-L-cysteine (R00894, EC 6.3.2.2). Catalysed by glutamate---cysteine ligase: ATN00_03355.
Step 2: gamma-L-Glutamyl-L-cysteine <=> Glutathione. ATP + gamma-L-Glutamyl-L-cysteine + Glycine <=> ADP + Orthophosphate + Glutathione (R00497, EC 6.3.2.3). Catalysed by glutathione synthase: ATN00_19175.

[Reaction sequence 47]
Step 1: Acetyl-CoA <=> Acetyl phosphate. Acetyl-CoA + Orthophosphate <=> CoA + Acetyl phosphate (R00230, EC 2.3.1.8). Catalysed by phosphate acetyltransferase: ATN00_14790.
Step 2: Acetyl phosphate <=> Acetate. ATP + Acetate <=> ADP + Acetyl phosphate (R00315, EC 2.7.2.1). Catalysed by acetate kinase: ATN00_14795.

[Reaction sequence 48]
Step 1: (S)-Malate <=> Pyruvate + CO2. (S)-Malate + NADP+ <=> Pyruvate + CO2 + NADPH + H+ (R00216, EC 1.1.1.40). Catalysed by malate dehydrogenase (oxaloacetate-decarboxylating)(NADP+): ATN00_03540, ATN00_13390.
Step 2: Pyruvate <=> Phosphoenolpyruvate. ATP + Pyruvate + Orthophosphate <=> AMP + Phosphoenolpyruvate + Diphosphate (R00206, EC 2.7.9.1). Catalysed by pyruvate, orthophosphate dikinase: ATN00_13610.

[Reaction sequence 49]
Step 1: L-Proline <=> (S)-1-Pyrroline-5-carboxylate. L-Proline + Quinone <=> (S)-1-Pyrroline-5-carboxylate + Hydroquinone (R01253, EC 1.5.5.2). Catalysed by RHH-type transcriptional regulator, proline utilization regulon repressor / proline dehydrogenase / delta 1-pyrroline-5-carboxylate dehydrogenase: putA (ATN00_16930).
Step 2: (S)-1-Pyrroline-5-carboxylate <=> L-Glutamate 5-semialdehyde. L-Glutamate 5-semialdehyde <=> (S)-1-Pyrroline-5-carboxylate + H2O (R03314). Non-enzymatic.
Step 3: L-Glutamate 5-semialdehyde <=> L-Glutamate. L-Glutamate 5-semialdehyde + NADP+ + H2O <=> L-Glutamate + NADPH + H+ (R13148, EC 1.2.1.88). Catalysed by RHH-type transcriptional regulator, proline utilization regulon repressor / proline dehydrogenase / delta 1-pyrroline-5-carboxylate dehydrogenase: putA.

[Reaction sequence 50]
Step 1: UDP-glucose <=> UDP-glucuronate. UDP-glucose + H2O + 2 NAD+ <=> UDP-glucuronate + 2 NADH + 2 H+ (R00286, EC 1.1.1.22). Catalysed by UDPglucose 6-dehydrogenase: ATN00_15765, ATN00_19915.
Step 2: UDP-glucuronate <=> UDP-D-galacturonate (R01385, EC 5.1.3.6). Catalysed by UDP-glucuronate 4-epimerase: ATN00_06475.

[Reaction sequence 51]
Step 1: UDP-N-acetyl-alpha-D-glucosamine <=> UDP-N-acetyl-D-mannosamine (R00420, EC 5.1.3.14). Catalysed by UDP-N-acetylglucosamine 2-epimerase (non-hydrolysing): ATN00_14440.
Step 2: UDP-N-acetyl-D-mannosamine <=> UDP-N-acetyl-D-mannosaminouronate. UDP-N-acetyl-D-mannosamine + 2 NAD+ + H2O <=> UDP-N-acetyl-D-mannosaminouronate + 2 NADH + 2 H+ (R03317, EC 1.1.1.336). Catalysed by UDP-N-acetyl-D-mannosaminuronic acid dehydrogenase: ATN00_14435.

[Reaction sequence 52 (genes listed for only part of it)]
Step 1: CO2 + D-Ribulose 1,5-bisphosphate <=> 3-Phospho-D-glycerate. Reaction R00024. No gene is listed for this step.
Step 2: 3-Phospho-D-glycerate <=> 3-Phospho-D-glyceroyl phosphate. Reaction R01512 (pgk), as in step 7 of reaction sequence 8.
Step 3: 3-Phospho-D-glyceroyl phosphate <=> D-Glyceraldehyde 3-phosphate. Reaction R01061 (gapA), as in step 6 of reaction sequence 8.
Step 4: D-Glyceraldehyde 3-phosphate <=> Glycerone phosphate. Reaction R01015 (ATN00_09110), as in step 5 of reaction sequence 8.
Step 5: D-Glyceraldehyde 3-phosphate + Glycerone phosphate <=> D-Fructose 1,6-bisphosphate. Reaction R01068 (ATN00_16840), as in step 4 of reaction sequence 8.
Step 6: D-Fructose 1,6-bisphosphate <=> D-Fructose 6-phosphate. Reaction R00762 (glpX), as in step 8 of reaction sequence 12.
Step 7: D-Fructose 6-phosphate + D-Glyceraldehyde 3-phosphate <=> D-Erythrose 4-phosphate + D-Xylulose 5-phosphate. Reaction R01067 (ATN00_16855), as in step 1 of reaction sequence 26.
Step 8: D-Erythrose 4-phosphate + Glycerone phosphate <=> Sedoheptulose 1,7-bisphosphate. Sedoheptulose 1,7-bisphosphate <=> Glycerone phosphate + D-Erythrose 4-phosphate (R01829, EC 4.1.2.13). Catalysed by fructose-bisphosphate aldolase, class I: ATN00_16840.
Step 9: From the product of step 7: D-Erythrose 4-phosphate + D-Fructose 6-phosphate <=> Sedoheptulose 7-phosphate + D-Glyceraldehyde 3-phosphate. Reaction R08575 (ATN00_08290), as in step 2 of reaction sequence 26.
Step 10: From the product of step 8: Sedoheptulose 1,7-bisphosphate <=> Sedoheptulose 7-phosphate. Sedoheptulose 1,7-bisphosphate + H2O <=> Sedoheptulose 7-phosphate + Orthophosphate (R01845, EC 3.1.3.11, 3.1.3.37). Catalysed by fructose-1,6-bisphosphatase II / sedoheptulose-1,7-bisphosphatase: glpX.
Step 11: Sedoheptulose 7-phosphate + D-Glyceraldehyde 3-phosphate <=> D-Ribose 5-phosphate + D-Xylulose 5-phosphate. Reaction R01641 (ATN00_16855), as in step 3 of reaction sequence 26.
Step 12: D-Ribose 5-phosphate <=> D-Ribulose 5-phosphate. Reaction R01056 (ATN00_13315), as in step 5 of reaction sequence 26.
Step 13: From the product of step 11: D-Xylulose 5-phosphate <=> D-Ribulose 5-phosphate. Reaction R01529 (ATN00_02740), as in step 4 of reaction sequence 26.
Step 14: D-Ribulose 5-phosphate <=> D-Ribulose 1,5-bisphosphate. Reaction R01523. No gene is listed for this step.

[Reaction sequence 53 (genes listed for only part of it)]
Step 1: GTP <=> Formamidopyrimidine nucleoside triphosphate. GTP + H2O <=> Formamidopyrimidine nucleoside triphosphate (R00428, EC 3.5.4.16). Catalysed by GTP cyclohydrolase IA: ATN00_11725.
Step 2: Formamidopyrimidine nucleoside triphosphate <=> 2,5-Diaminopyrimidine nucleoside triphosphate. Formamidopyrimidine nucleoside triphosphate + H2O <=> 2,5-Diaminopyrimidine nucleoside triphosphate + Formate (R05046, EC 3.5.4.16). Catalysed by GTP cyclohydrolase IA: ATN00_11725.
Step 3: 2,5-Diaminopyrimidine nucleoside triphosphate <=> 2,5-Diamino-6-(5'-triphosphoryl-3',4'-trihydroxy-2'-oxopentyl)-amino-4-oxopyrimidine (R05048, EC 3.5.4.16). Catalysed by GTP cyclohydrolase IA: ATN00_11725.
Step 4: 2,5-Diamino-6-(5'-triphosphoryl-3',4'-trihydroxy-2'-oxopentyl)-amino-4-oxopyrimidine <=> 7,8-Dihydroneopterin 3'-triphosphate. 7,8-Dihydroneopterin 3'-triphosphate + H2O <=> 2,5-Diamino-6-(5'-triphosphoryl-3',4'-trihydroxy-2'-oxopentyl)-amino-4-oxopyrimidine (R04639, EC 3.5.4.16). Catalysed by GTP cyclohydrolase IA: ATN00_11725.
Step 5: 7,8-Dihydroneopterin 3'-triphosphate <=> Dihydroneopterin phosphate. Reaction R04638. No gene is listed for this step.
Step 6: Dihydroneopterin phosphate <=> 7,8-Dihydroneopterin. Reaction R04621. No gene is listed for this step.
Step 7: 7,8-Dihydroneopterin <=> 6-(Hydroxymethyl)-7,8-dihydropterin. 7,8-Dihydroneopterin <=> Glycolaldehyde + 6-(Hydroxymethyl)-7,8-dihydropterin (R03504, EC 4.1.2.25). Catalysed by 7,8-dihydroneopterin aldolase/epimerase/oxygenase: ATN00_14355.
Step 8: 6-(Hydroxymethyl)-7,8-dihydropterin <=> 6-Hydroxymethyl-7,8-dihydropterin diphosphate. ATP + 6-(Hydroxymethyl)-7,8-dihydropterin <=> AMP + 6-Hydroxymethyl-7,8-dihydropterin diphosphate (R03503, EC 2.7.6.3). Catalysed by 2-amino-4-hydroxy-6-hydroxymethyldihydropteridine diphosphokinase: ATN00_13265.
Step 9: From the product of step 7: 6-(Hydroxymethyl)-7,8-dihydropterin <=> Dihydropteroate. 6-(Hydroxymethyl)-7,8-dihydropterin + 4-Aminobenzoate <=> Dihydropteroate + H2O (R03066, EC 2.5.1.15). Catalysed by dihydropteroate synthase: ATN00_09225.
Step 10: From the product of step 8: 6-Hydroxymethyl-7,8-dihydropterin diphosphate <=> Dihydropteroate. 6-Hydroxymethyl-7,8-dihydropterin diphosphate + 4-Aminobenzoate <=> Diphosphate + Dihydropteroate (R03067, EC 2.5.1.15). Catalysed by dihydropteroate synthase: ATN00_09225.
Step 11: Dihydropteroate <=> Dihydrofolate. ATP + Dihydropteroate + L-Glutamate <=> ADP + Orthophosphate + Dihydrofolate (R02237, EC 6.3.2.12, 6.3.2.17). Catalysed by dihydrofolate synthase / folylpolyglutamate synthase: ATN00_14090.
Step 12: Dihydrofolate <=> Tetrahydrofolate. Tetrahydrofolate + NAD+ <=> Dihydrofolate + NADH + H+ (R00936, EC 1.5.1.3). Catalysed by dihydrofolate reductase: ATN00_10895. Alternatively: Tetrahydrofolate + NADP+ <=> Dihydrofolate + NADPH + H+ (R00939, EC 1.5.1.3). Catalysed by dihydrofolate reductase: ATN00_10895.

Name of this pathway: Metabolic pathways - Sphingobium wenxiniae
KEGG pathway sbd01100
